A KEGG organism pathway
Organism: Tsukamurella pulmonis (Prokaryotes > Bacteria > Actinomycetota > Tsukamurella) (part 7 of 8)
Genes are placed on KEGG's reference pathway by orthology. The organism may not use every step.

Further reactions:
- L-Serine <=> 5,10-Methylenetetrahydromethanopterin. L-Serine + 5,6,7,8-Tetrahydromethanopterin <=> 5,10-Methylenetetrahydromethanopterin + Glycine + H2O (R09099, EC 2.1.2.1). Catalysed by glycine hydroxymethyltransferase: glyA.
- D-Glycerate <=> 2-Hydroxy-3-oxopropanoate. D-Glycerate + NAD+ <=> 2-Hydroxy-3-oxopropanoate + NADH + H+ (R01745, EC 1.1.1.60). Catalysed by 2-hydroxy-3-oxopropionate reductase: TPB0596_08990, TPB0596_33080.
- D-Glycerate <=> 2-Hydroxy-3-oxopropanoate. D-Glycerate + NADP+ <=> 2-Hydroxy-3-oxopropanoate + NADPH + H+ (R01747, EC 1.1.1.60). Catalysed by 2-hydroxy-3-oxopropionate reductase: TPB0596_08990, TPB0596_33080.
- Chitobiose <=> N-Acetyl-D-glucosamine. Chitobiose + H2O <=> 2 N-Acetyl-D-glucosamine (R00022, EC 3.2.1.52). Catalysed by beta-N-acetylhexosaminidase: lpqI (TPB0596_03920).
- Uroporphyrinogen I <=> Coproporphyrinogen I. Uroporphyrinogen I <=> Coproporphyrinogen I + 4 CO2 (R04972, EC 4.1.1.37). Catalysed by uroporphyrinogen decarboxylase: hemE.
- Protoporphyrin <=> Magnesium protoporphyrin. ATP + Protoporphyrin + Magnesium cation + H2O <=> ADP + Orthophosphate + Magnesium protoporphyrin + 2 H+ (R03877, EC 6.6.1.1). Catalysed by magnesium chelatase subunit D: TPB0596_28980; magnesium chelatase subunit I: TPB0596_09430.
- Heme <=> Heme O. Heme + H2O + trans,trans-Farnesyl diphosphate <=> Heme O + Diphosphate (R07411, EC 2.5.1.141). Catalysed by heme o synthase: ctaB (TPB0596_19890).
- Heme O <=> Heme A. Heme O + H2O + 2 Acceptor <=> Heme A + 2 Reduced acceptor (R07412, EC 1.17.99.9). Catalysed by heme a synthase: TPB0596_19950.
- Hydroxyproline <=> L-1-Pyrroline-3-hydroxy-5-carboxylate. Hydroxyproline + NAD+ <=> L-1-Pyrroline-3-hydroxy-5-carboxylate + NADH + H+ (R03291, EC 1.5.1.2). Catalysed by pyrroline-5-carboxylate reductase: proC.
- Hydroxyproline <=> L-1-Pyrroline-3-hydroxy-5-carboxylate. Hydroxyproline + NADP+ <=> L-1-Pyrroline-3-hydroxy-5-carboxylate + NADPH + H+ (R03293, EC 1.5.1.2). Catalysed by pyrroline-5-carboxylate reductase: proC.
- alpha-D-Ribose 1-phosphate <=> D-Ribose 5-phosphate (R01057, EC 5.4.2.2). Catalysed by phosphoglucomutase: pgm.
- UMP <=> UTP. UTP + H2O <=> UMP + Diphosphate (R00662, EC 3.6.1.9, 3.6.1.-). Catalysed by nucleoside triphosphate diphosphatase: mazG; nucleoside triphosphate pyrophosphatase: maf.
- UMP <=> Uridine. UMP + H2O <=> Uridine + Orthophosphate (R00963, EC 3.1.3.5). Catalysed by 5'-nucleotidase: TPB0596_24380; 5'-nucleotidase: nagD.
- UMP <=> Uracil. UMP + Diphosphate <=> Uracil + 5-Phospho-alpha-D-ribose 1-diphosphate (R00966, EC 2.4.2.9). Catalysed by uracil phosphoribosyltransferase: upp (TPB0596_12700); pyrimidine operon attenuation protein / uracil phosphoribosyltransferase: pyrR (TPB0596_19150).
- Thiamin diphosphate <=> Thiamin monophosphate. Thiamin diphosphate + H2O <=> Thiamin monophosphate + Orthophosphate (R00615, EC 3.6.1.-). Catalysed by ribosome biogenesis GTPase / thiamine phosphate phosphatase: TPB0596_13700.
- Thiamin diphosphate <=> Thiamin triphosphate. Thiamin diphosphate + ADP <=> Thiamin triphosphate + AMP (R11319, EC 2.7.4.3). Catalysed by adenylate kinase: adk.
- 1-Phosphatidyl-D-myo-inositol <=> Inositol 1-phosphate. 1-Phosphatidyl-D-myo-inositol + H2O <=> Inositol 1-phosphate + 1,2-Diacyl-sn-glycerol (R03332, EC 3.1.4.3). Catalysed by phospholipase C: TPB0596_21230.
- Inositol 1-phosphate <=> myo-Inositol. Inositol 1-phosphate + H2O <=> myo-Inositol + Orthophosphate (R01185, EC 3.1.3.25). Catalysed by myo-inositol-1(or 4)-monophosphatase: impA, TPB0596_27130.
- 1-Phosphatidyl-D-myo-inositol <=> Phosphatidyl-myo-inositol monomannoside. GDP-D-mannose + 1-Phosphatidyl-D-myo-inositol <=> GDP + Phosphatidyl-myo-inositol monomannoside (R12038, EC 2.4.1.345). Catalysed by phosphatidyl-myo-inositol alpha-mannosyltransferase: pimA (TPB0596_26710).
- Triacylated phosphatidyl-myo-inositol monomannoside <=> Triacylated phosphatidyl-myo-inositol dimannoside. GDP-D-mannose + Triacylated phosphatidyl-myo-inositol monomannoside <=> GDP + Triacylated phosphatidyl-myo-inositol dimannoside (R12041, EC 2.4.1.346). Catalysed by phosphatidyl-myo-inositol dimannoside synthase: TPB0596_18340.
- Triacylated phosphatidyl-myo-inositol dimannoside <=> Triacylated phosphatidyl-myo-inositol trimannoside. GDP-D-mannose + Triacylated phosphatidyl-myo-inositol dimannoside <=> GDP + Triacylated phosphatidyl-myo-inositol trimannoside (R11994, EC 2.4.1.-). Catalysed by alpha-1,6-mannosyltransferase: TPB0596_38390.
- Phosphatidyl-myo-inositol monomannoside <=> Phosphatidyl-myo-inositol dimannoside. GDP-D-mannose + Phosphatidyl-myo-inositol monomannoside <=> GDP + Phosphatidyl-myo-inositol dimannoside (R12040, EC 2.4.1.346). Catalysed by phosphatidyl-myo-inositol dimannoside synthase: TPB0596_18340.
- Menaquinone <=> Menaquinol. Menaquinone + H+ + NADH <=> Menaquinol + NAD+ (R02964, EC 1.6.5.2). Catalysed by NAD(P)H dehydrogenase (quinone): TPB0596_22280, TPB0596_35230.
- 2-Polyprenyl-6-methoxy-1,4-benzoquinone <=> 2-Polyprenyl-3-methyl-6-methoxy-1,4-benzoquinone. 2-Polyprenyl-6-methoxy-1,4-benzoquinone + S-Adenosyl-L-methionine <=> 2-Polyprenyl-3-methyl-6-methoxy-1,4-benzoquinone + S-Adenosyl-L-homocysteine (R08774). Catalysed by demethylmenaquinone methyltransferase / 2-methoxy-6-polyprenyl-1,4-benzoquinol methylase: menG.
- Links Ubiquinol and Ubiquinone. 2 Ubiquinol + Oxygen + 4 H+ <=> 2 Ubiquinone + 2 H2O + 4 H+ (R11325, EC 7.1.1.7). Catalysed by cytochrome bd ubiquinol oxidase subunit I: TPB0596_38840; cytochrome bd ubiquinol oxidase subunit II: cydB (TPB0596_38830).
- meso-2,6-Diaminoheptanedioate <=> UDP-N-acetylmuramoyl-L-alanyl-gamma-D-glutamyl-meso-2,6-diaminopimelate. ATP + UDP-N-acetylmuramoyl-L-alanyl-D-glutamate + meso-2,6-Diaminoheptanedioate <=> ADP + Orthophosphate + UDP-N-acetylmuramoyl-L-alanyl-gamma-D-glutamyl-meso-2,6-diaminopimelate (R02788, EC 6.3.2.13). Catalysed by UDP-N-acetylmuramoyl-L-alanyl-D-glutamate--2,6-diaminopimelate ligase: murE (TPB0596_18690).
- UDP-N-acetylmuramoyl-L-alanyl-gamma-D-glutamyl-meso-2,6-diaminopimelate <=> UDP-N-acetylmuramoyl-L-alanyl-D-glutamyl-6-carboxy-L-lysyl-D-alanyl-D-alanine. ATP + UDP-N-acetylmuramoyl-L-alanyl-gamma-D-glutamyl-meso-2,6-diaminopimelate + D-Alanyl-D-alanine <=> ADP + Orthophosphate + UDP-N-acetylmuramoyl-L-alanyl-D-glutamyl-6-carboxy-L-lysyl-D-alanyl-D-alanine (R04617, EC 6.3.2.10). Catalysed by UDP-N-acetylmuramoyl-tripeptide--D-alanyl-D-alanine ligase: murF (TPB0596_18700).
- UDP-N-acetylmuramoyl-L-alanyl-D-glutamyl-6-carboxy-L-lysyl-D-alanyl-D-alanine <=> Undecaprenyl-diphospho-N-acetylmuramoyl-L-alanyl-D-glutamyl-meso-2,6-diaminopimeloyl-D-alanyl-D-alanine. UDP-N-acetylmuramoyl-L-alanyl-D-glutamyl-6-carboxy-L-lysyl-D-alanyl-D-alanine + di-trans,poly-cis-Undecaprenyl phosphate <=> UMP + Undecaprenyl-diphospho-N-acetylmuramoyl-L-alanyl-D-glutamyl-meso-2,6-diaminopimeloyl-D-alanyl-D-alanine (R05630, EC 2.7.8.13). Catalysed by phospho-N-acetylmuramoyl-pentapeptide-transferase: mraY (TPB0596_18710).
- Undecaprenyl-diphospho-N-acetylmuramoyl-L-alanyl-D-glutamyl-meso-2,6-diaminopimeloyl-D-alanyl-D-alanine <=> Undecaprenyl-diphospho-N-acetylmuramoyl-(N-acetylglucosamine)-L-alanyl-D-glutamyl-meso-2,6-diaminopimeloyl-D-alanyl-D-alanine. Undecaprenyl-diphospho-N-acetylmuramoyl-L-alanyl-D-glutamyl-meso-2,6-diaminopimeloyl-D-alanyl-D-alanine + UDP-N-acetyl-alpha-D-glucosamine <=> Undecaprenyl-diphospho-N-acetylmuramoyl-(N-acetylglucosamine)-L-alanyl-D-glutamyl-meso-2,6-diaminopimeloyl-D-alanyl-D-alanine + UDP (R05032, EC 2.4.1.227). Catalysed by UDP-N-acetylglucosamine--N-acetylmuramyl-(pentapeptide) pyrophosphoryl-undecaprenol N-acetylglucosamine transferase: murG (TPB0596_18740).
- UDP-glucose <=> D-Glucose 1-phosphate. UDP-glucose + H2O <=> UMP + D-Glucose 1-phosphate (R00287, EC 3.6.1.9). Catalysed by nucleoside triphosphate diphosphatase: mazG.
- Sucrose <=> D-Glucose + D-Fructose. Sucrose + H2O <=> D-Fructose + D-Glucose (R00801, EC 3.2.1.20). Catalysed by alpha-glucosidase: TPB0596_31490.
- alpha,alpha-Trehalose <=> D-Glucose. alpha,alpha-Trehalose + H2O <=> 2 D-Glucose (R00010, EC 3.2.1.28). Catalysed by alpha,alpha-trehalase: TPB0596_16920.
- UDP-glucose <=> alpha,alpha'-Trehalose 6-phosphate. UDP-glucose + alpha-D-Glucose 6-phosphate <=> UDP + alpha,alpha'-Trehalose 6-phosphate (R02737, EC 2.4.1.15). Catalysed by trehalose 6-phosphate synthase: otsA (TPB0596_39700).
- alpha,alpha'-Trehalose 6-phosphate <=> alpha,alpha-Trehalose. alpha,alpha'-Trehalose 6-phosphate + H2O <=> alpha,alpha-Trehalose + Orthophosphate (R02778, EC 3.1.3.12). Catalysed by trehalose 6-phosphate phosphatase: otsB (TPB0596_39710).
- Cellobiose <=> D-Glucose. Cellobiose + H2O <=> 2 D-Glucose (R00306, EC 3.2.1.21). Catalysed by beta-glucosidase: TPB0596_30580.
- Cellodextrin <=> Cellobiose. Cellodextrin + (n-2) H2O <=> (n-2) D-Glucose + Cellobiose (R02887, EC 3.2.1.21). Catalysed by beta-glucosidase: TPB0596_30580.
- beta-D-Glucoside <=> D-Glucose. beta-D-Glucoside + H2O <=> D-Glucose + ROH (R03527, EC 3.2.1.21). Catalysed by beta-glucosidase: TPB0596_30580.
- D-Glucuronolactone <=> D-Glucarate. D-Glucuronolactone + NAD+ + 2 H2O <=> D-Glucarate + NADH + H+ (R02957, EC 1.2.1.3). Catalysed by aldehyde dehydrogenase (NAD+): TPB0596_40350.
- 5-Dehydro-4-deoxy-D-glucarate <=> 2,5-Dioxopentanoate. 5-Dehydro-4-deoxy-D-glucarate <=> 2,5-Dioxopentanoate + H2O + CO2 (R02279, EC 4.2.1.41). Catalysed by 5-dehydro-4-deoxyglucarate dehydratase: TPB0596_20640.
- O-Succinyl-L-homoserine <=> 2-Oxobutanoate. O-Succinyl-L-homoserine + H2O <=> 2-Oxobutanoate + Succinate + Ammonia (R00999, EC 2.5.1.48). Catalysed by cystathionine gamma-synthase: TPB0596_36010.
- O-Succinyl-L-homoserine <=> L-Homocysteine. O-Succinyl-L-homoserine + Hydrogen sulfide <=> L-Homocysteine + Succinate (R01288, EC 2.5.1.48, 2.5.1.-). Catalysed by cystathionine gamma-synthase: TPB0596_36010; O-succinylhomoserine sulfhydrylase: metZ (TPB0596_05600).
- Indole-3-acetaldehyde <=> Indole-3-acetate. Indole-3-acetaldehyde + NAD+ + H2O <=> Indole-3-acetate + NADH + H+ (R02678, EC 1.2.1.3). Catalysed by aldehyde dehydrogenase (NAD+): TPB0596_40350.
- (Indol-3-yl)acetamide <=> Indole-3-acetate. (Indol-3-yl)acetamide + H2O <=> Indole-3-acetate + Ammonia (R03096, EC 3.5.1.4). Catalysed by amidase: amiE_1, amiB2, TPB0596_07290, amiE_2.
- Phenylacetyl-CoA <=> Phenylacetic acid. Phenylacetyl-CoA + H2O <=> Phenylacetic acid + CoA (R09840, EC 3.1.2.-). Catalysed by acyl-CoA thioesterase: TPB0596_12990.
- 3,4-Dihydroxyphenylacetaldehyde <=> 3,4-Dihydroxyphenylacetate. 3,4-Dihydroxyphenylacetaldehyde + NAD+ + H2O <=> 3,4-Dihydroxyphenylacetate + NADH + H+ (R03300, EC 1.2.1.5). Catalysed by aldehyde dehydrogenase (NAD(P)+): TPB0596_39660.
- 3,4-Dihydroxyphenylacetaldehyde <=> 3,4-Dihydroxyphenylacetate. 3,4-Dihydroxyphenylacetaldehyde + NADP+ + H2O <=> 3,4-Dihydroxyphenylacetate + NADPH + H+ (R03302, EC 1.2.1.5). Catalysed by aldehyde dehydrogenase (NAD(P)+): TPB0596_39660.
- 3-Hydroxyanthranilate <=> Cinnavalininate. 2 3-Hydroxyanthranilate + 4 Oxygen <=> Cinnavalininate + 2 Superoxide + 2 Hydrogen peroxide + 2 H+ (R02670, EC 1.11.1.21, 1.11.1.6). Catalysed by catalase: catC (TPB0596_15170), TPB0596_15600; catalase-peroxidase: katG.
- Nicotinate D-ribonucleotide <=> Nicotinate. Nicotinate D-ribonucleotide + Diphosphate + ADP + Orthophosphate <=> Nicotinate + 5-Phospho-alpha-D-ribose 1-diphosphate + ATP + H2O + H+ (R01724, EC 6.3.4.21). Catalysed by nicotinate phosphoribosyltransferase: pncB (TPB0596_32970).
- Nicotinate <=> Nicotinamide. Nicotinamide + H2O <=> Nicotinate + Ammonia (R01268, EC 3.5.1.19). Catalysed by nicotinamidase/pyrazinamidase: TPB0596_32980.
- Nicotinate D-ribonucleotide <=> Deamino-NAD+. Deamino-NAD+ + H2O <=> AMP + Nicotinate D-ribonucleotide (R03004, EC 3.6.1.22, 3.6.1.9). Catalysed by NAD+ diphosphatase: TPB0596_14110; nucleoside triphosphate diphosphatase: mazG.
- Nicotinate D-ribonucleotide <=> Nicotinate D-ribonucleoside. Nicotinate D-ribonucleotide + H2O <=> Nicotinate D-ribonucleoside + Orthophosphate (R03346, EC 3.1.3.5). Catalysed by 5'-nucleotidase: TPB0596_24380; 5'-nucleotidase: nagD.
- Nicotinate D-ribonucleoside <=> Nicotinate. Nicotinate D-ribonucleoside + Orthophosphate <=> Nicotinate + alpha-D-Ribose 1-phosphate + H+ (R02295, EC 2.4.2.1). Catalysed by purine-nucleoside phosphorylase: TPB0596_12730; purine-nucleoside phosphorylase: deoD2.
- NAD+ <=> NADP+. ATP + NAD+ <=> ADP + NADP+ (R00104, EC 2.7.1.23). Catalysed by NAD+ kinase: ppnK (TPB0596_22050).
- NAD+ <=> Nicotinamide. NAD+ + Histone N6-acetyl-L-lysine + H2O <=> Nicotinamide + Histone-L-lysine + O-Acetyl-ADP-ribose + H+ (R10633, EC 2.3.1.286). Catalysed by NAD-dependent protein deacetylase/lipoamidase: cobB_3 (TPB0596_32710).
- NAD+ <=> Nicotinamide. NAD+ + Protein N6-acetyl-L-lysine + H2O <=> Nicotinamide + Protein lysine + O-Acetyl-ADP-ribose + H+ (R10634, EC 2.3.1.286). Catalysed by NAD-dependent protein deacetylase/lipoamidase: cobB_3.
- NAD+ <=> NADP+. NADPH + NAD+ + H+ <=> NADP+ + NADH + H+ (R13176, EC 7.1.1.1). Catalysed by proton-translocating NAD(P)+ transhydrogenase subunit alpha: pntA (TPB0596_02700); proton-translocating NAD(P)+ transhydrogenase subunit beta: pntB (TPB0596_02710).
- dGDP <=> dGTP. dGTP + Pyruvate <=> dGDP + Phosphoenolpyruvate (R01858, EC 2.7.1.40). Catalysed by pyruvate kinase: pyk.
- dGDP <=> dGMP. ATP + dGMP <=> ADP + dGDP (R02090, EC 2.7.4.8). Catalysed by guanylate kinase: TPB0596_19250.
- dCDP <=> dCMP. ATP + dCMP <=> ADP + dCDP (R01665, EC 2.7.4.25). Catalysed by CMP/dCMP kinase: cmk.
- L-Alanine <=> Pyruvate. L-Alanine + NAD+ + H2O <=> Pyruvate + Ammonia + NADH + H+ (R00396, EC 1.4.1.1). Catalysed by alanine dehydrogenase: ald (TPB0596_28440).
- L-Alanine <=> D-Alanine (R00401, EC 5.1.1.1). Catalysed by alanine racemase: alr (TPB0596_10880).
- Formate <=> CO2. Formate + NAD+ <=> H+ + CO2 + NADH (R00519, EC 1.17.1.9). Catalysed by formate dehydrogenase: TPB0596_36540; formate dehydrogenase major subunit: TPB0596_35120, TPB0596_35130; formate dehydrogenase iron-sulfur subunit: TPB0596_35110.
- 4-Guanidinobutanamide <=> 4-Guanidinobutanoate. 4-Guanidinobutanamide + H2O <=> 4-Guanidinobutanoate + Ammonia (R03180, EC 3.5.1.4). Catalysed by amidase: amiE_1, amiB2, TPB0596_07290, amiE_2.
- D-Arginine <=> 5-Guanidino-2-oxopentanoate. D-Arginine + H2O + Oxygen <=> 5-Guanidino-2-oxopentanoate + Ammonia + Hydrogen peroxide (R02923, EC 1.4.3.3). Catalysed by D-amino-acid oxidase: TPB0596_38160.
- Indole <=> L-Tryptophan. L-Serine + Indole <=> L-Tryptophan + H2O (R00674, EC 4.2.1.20). Catalysed by tryptophan synthase alpha chain: trpA; tryptophan synthase beta chain: trpB; tryptophan synthase beta chain: TPB0596_24780.
- Pyridoxal phosphate <=> Pyridoxamine phosphate. Pyridoxamine phosphate + H2O + Oxygen <=> Pyridoxal phosphate + Ammonia + Hydrogen peroxide (R00277, EC 1.4.3.5). Catalysed by pyridoxamine 5'-phosphate oxidase: pdxH.
- D-Gluconic acid <=> 6-Phospho-D-gluconate. ATP + D-Gluconic acid <=> ADP + 6-Phospho-D-gluconate (R01737, EC 2.7.1.12). Catalysed by gluconokinase: TPB0596_24650.
- O-Phospho-L-serine <=> L-Cysteine. O-Phospho-L-serine + Hydrogen sulfide <=> L-Cysteine + Orthophosphate (R07274, EC 2.5.1.47). Catalysed by cysteine synthase: TPB0596_07020.
- Tryptamine <=> Indole-3-acetaldehyde. Tryptamine + H2O + Oxygen <=> Indole-3-acetaldehyde + Ammonia + Hydrogen peroxide (R02173, EC 1.4.3.4). Catalysed by monoamine oxidase: TPB0596_01800.
- Androstenedione <=> Androsta-1,4-diene-3,17-dione. Androstenedione + Acceptor <=> Androsta-1,4-diene-3,17-dione + Reduced acceptor (R09884, EC 1.3.99.4). Catalysed by 3-oxosteroid 1-dehydrogenase: ksdD (TPB0596_41890).
- Androsta-1,4-diene-3,17-dione <=> 9alpha-Hydroxyandrosta-1,4-diene-3,17-dione. Androsta-1,4-diene-3,17-dione + 2 Reduced ferredoxin + 2 H+ + Oxygen <=> 9alpha-Hydroxyandrosta-1,4-diene-3,17-dione + 2 Oxidized ferredoxin + H2O (R09860, EC 1.14.15.30). Catalysed by 3-ketosteroid 9alpha-monooxygenase subunit A: TPB0596_41900; 3-ketosteroid 9alpha-monooxygenase subunit B: kshB (TPB0596_37600), TPB0596_38260, TPB0596_41920.
- 3-Hydroxy-9,10-secoandrosta-1,3,5(10)-triene-9,17-dione <=> 3,4-Dihydroxy-9,10-secoandrosta-1,3,5(10)-triene-9,17-dione. 3-Hydroxy-9,10-secoandrosta-1,3,5(10)-triene-9,17-dione + Reduced FMN + Oxygen <=> 3,4-Dihydroxy-9,10-secoandrosta-1,3,5(10)-triene-9,17-dione + FMN + H2O (R09819, EC 1.14.14.12). Catalysed by 3-hydroxy-9,10-secoandrosta-1,3,5(10)-triene-9,17-dione monooxygenase: TPB0596_41860; 3-hydroxy-9,10-secoandrosta-1,3,5(10)-triene-9,17-dione monooxygenase reductase component: TPB0596_05990, TPB0596_41830.
- 3,4-Dihydroxy-9,10-secoandrosta-1,3,5(10)-triene-9,17-dione <=> 3-Hydroxy-5,9,17-trioxo-4,5:9,10-disecoandrosta-1(10),2-dien-4-oate. 3,4-Dihydroxy-9,10-secoandrosta-1,3,5(10)-triene-9,17-dione + Oxygen <=> 3-Hydroxy-5,9,17-trioxo-4,5:9,10-disecoandrosta-1(10),2-dien-4-oate (R04597, EC 1.13.11.25). Catalysed by 3,4-dihydroxy-9,10-secoandrosta-1,3,5(10)-triene-9,17-dione 4,5-dioxygenase: TPB0596_41840.
- 3-Hydroxy-5,9,17-trioxo-4,5:9,10-disecoandrosta-1(10),2-dien-4-oate <=> 3-[(3aS,4S,7aS)-7a-Methyl-1,5-dioxo-octahydro-1H-inden-4-yl]propanoate. 3-Hydroxy-5,9,17-trioxo-4,5:9,10-disecoandrosta-1(10),2-dien-4-oate + H2O <=> 3-[(3aS,4S,7aS)-7a-Methyl-1,5-dioxo-octahydro-1H-inden-4-yl]propanoate + (2Z,4Z)-2-Hydroxyhexa-2,4-dienoate (R09883, EC 3.7.1.17). Catalysed by 4,5:9,10-diseco-3-hydroxy-5,9,17-trioxoandrosta-1(10),2-diene-4-oate hydrolase: TPB0596_41850, TPB0596_45490.
- 3-[(3aS,4S,7aS)-7a-Methyl-1,5-dioxo-octahydro-1H-inden-4-yl]propanoate <=> 3-[(3aS,4S,7aS)-7a-Methyl-1,5-dioxo-octahydro-1H-inden-4-yl]propanoyl-CoA. ATP + 3-[(3aS,4S,7aS)-7a-Methyl-1,5-dioxo-octahydro-1H-inden-4-yl]propanoate + CoA <=> AMP + Diphosphate + 3-[(3aS,4S,7aS)-7a-Methyl-1,5-dioxo-octahydro-1H-inden-4-yl]propanoyl-CoA (R10769, EC 6.2.1.41). Catalysed by HIP---CoA ligase: TPB0596_41760.
- Thymine <=> Thymidine. Thymidine + Orthophosphate <=> Thymine + 2-Deoxy-D-ribose 1-phosphate (R01570, EC 2.4.2.4). Catalysed by thymidine phosphorylase: TPB0596_11780.
- dTTP <=> dTMP. dTTP + H2O <=> dTMP + Diphosphate (R11323, EC 3.6.1.9, 3.6.1.-). Catalysed by nucleoside triphosphate diphosphatase: mazG; nucleoside triphosphate pyrophosphatase: maf.
- Thymidine <=> dTMP. dTMP + H2O <=> Thymidine + Orthophosphate (R01569, EC 3.1.3.5). Catalysed by 5'-nucleotidase: TPB0596_24380; 5'-nucleotidase: nagD.
- 7,8-Diaminononanoate <=> 8-Amino-7-(carboxyamino)nonanoate. 7,8-Diaminononanoate + CO2 <=> 8-Amino-7-(carboxyamino)nonanoate (R12933, EC 6.3.3.3). Catalysed by dethiobiotin synthetase: bioD.
- Pimeloyl-CoA <=> 6-Carboxyhex-2-enoyl-CoA. Pimeloyl-CoA + NAD+ <=> 6-Carboxyhex-2-enoyl-CoA + NADH + H+ (R05311, EC 1.3.1.62). Catalysed by pimeloyl-CoA dehydrogenase small subunit: TPB0596_27810.
- 3-Hydroxypimeloyl-CoA <=> 3-Oxopimeloyl-CoA. 3-Hydroxypimeloyl-CoA + NAD+ <=> 3-Oxopimeloyl-CoA + NADH + H+ (R05305, EC 1.1.1.35). Catalysed by 3-hydroxyacyl-CoA dehydrogenase / enoyl-CoA hydratase / 3-hydroxybutyryl-CoA epimerase: fadB_1, fadB_2.
- 3-Oxopimeloyl-CoA <=> Glutaryl-CoA. 3-Oxopimeloyl-CoA + CoA <=> Glutaryl-CoA + Acetyl-CoA (R05586, EC 2.3.1.16). Catalysed by acetyl-CoA acyltransferase: TPB0596_29100, atoB_3, atoB_4, fadA.
- Biotin <=> Biotinyl-5'-AMP. ATP + Biotin <=> Diphosphate + Biotinyl-5'-AMP (R01074, EC 6.3.4.15). Catalysed by BirA family transcriptional regulator, biotin operon repressor / biotin---[acetyl-CoA-carboxylase] ligase: TPB0596_13230.
- Biotinyl-5'-AMP <=> Holo-[carboxylase]. Biotinyl-5'-AMP + Apo-[carboxylase] <=> AMP + Holo-[carboxylase] (R05145, EC 6.3.4.15). Catalysed by BirA family transcriptional regulator, biotin operon repressor / biotin---[acetyl-CoA-carboxylase] ligase: TPB0596_13230.
- (S)-Allantoin <=> (R)(-)-Allantoin (R03925, EC 5.1.99.3). Catalysed by allantoin racemase: TPB0596_25690.
- (S)-Ureidoglycine <=> (S)-Ureidoglycolate. (S)-Ureidoglycine + H2O <=> (S)-Ureidoglycolate + Ammonia (R05554, EC 3.5.3.26). Catalysed by (S)-ureidoglycine aminohydrolase: TPB0596_25680.
- Urea <=> Urea-1-carboxylate. ATP + Urea + HCO3- <=> ADP + Orthophosphate + Urea-1-carboxylate (R00774, EC 6.3.4.6). Catalysed by urea/guanidine carboxylase: TPB0596_30090.
- Urea-1-carboxylate <=> CO2. Urea-1-carboxylate + H2O <=> 2 CO2 + 2 Ammonia (R00005, EC 3.5.1.54). Catalysed by allophanate hydrolase: atzF (TPB0596_30080).
- Urea <=> HCO3-. Urea + 2 H2O <=> HCO3- + 2 Ammonia (R13420, EC 3.5.1.5). Catalysed by urease subunit alpha: ureC (TPB0596_29990); urease subunit beta: ureB (TPB0596_30000); urease subunit gamma: ureA (TPB0596_30010).
- HCO3- <=> CO2. HCO3- + H+ <=> CO2 + H2O (R10092, EC 4.2.1.1). Catalysed by carbonic anhydrase: TPB0596_01660, cynT (TPB0596_06090).
- ADP-glucose <=> alpha-Maltose 1-phosphate. ADP-glucose + D-Glucose 1-phosphate <=> ADP + alpha-Maltose 1-phosphate (R11530, EC 2.4.1.342). Catalysed by alpha-maltose-1-phosphate synthase: TPB0596_34450.
- alpha-Maltose 1-phosphate <=> Amylose. alpha-Maltose 1-phosphate + Amylose(n) <=> Orthophosphate + Amylose(n+2) (R09994, EC 2.4.99.16). Catalysed by starch synthase (maltosyl-transferring): glgE (TPB0596_33180).
- Maltose <=> D-Glucose. Maltose + H2O <=> 2 D-Glucose (R00028, EC 3.2.1.20). Catalysed by alpha-glucosidase: TPB0596_31490.
- 4a-Hydroxytetrahydrobiopterin <=> Dihydrobiopterin. 4a-Hydroxytetrahydrobiopterin <=> Dihydrobiopterin + H2O (R04734, EC 4.2.1.96). Catalysed by 4a-hydroxytetrahydrobiopterin dehydratase: TPB0596_10910.
- Tetrahydrobiopterin <=> 7,8-Dihydrobiopterin. Tetrahydrobiopterin + NADP+ <=> 7,8-Dihydrobiopterin + NADPH + H+ (R11765, EC 1.5.1.3). Catalysed by dihydrofolate reductase: TPB0596_28270.
- Naringenin <=> Naringenin 7-O-beta-D-glucoside. Naringenin 7-O-beta-D-glucoside + H2O <=> Naringenin + beta-D-Glucose (R13081, EC 3.2.1.21). Catalysed by beta-glucosidase: TPB0596_30580.
- Tyramine <=> 4-Hydroxyphenylacetaldehyde. Tyramine + H2O + Oxygen <=> 4-Hydroxyphenylacetaldehyde + Ammonia + Hydrogen peroxide (R02382, EC 1.4.3.21, 1.4.3.4). Catalysed by monoamine oxidase: TPB0596_01800; primary-amine oxidase: TPB0596_01340.
- 1,3-Diaminopropane <=> 3-Aminopropanal. 1,3-Diaminopropane + Oxygen + H2O <=> 3-Aminopropanal + Ammonia + Hydrogen peroxide (R03139, EC 1.4.3.21). Catalysed by primary-amine oxidase: TPB0596_01340.
- Ectoine <=> 5-Hydroxyectoine. Ectoine + 2-Oxoglutarate + Oxygen <=> 5-Hydroxyectoine + Succinate + CO2 (R08050, EC 1.14.11.55). Catalysed by ectoine hydroxylase: thpD (TPB0596_40050).
- (S)-4-Hydroxymandelonitrile <=> Dhurrin. Dhurrin + H2O <=> (S)-4-Hydroxymandelonitrile + beta-D-Glucose (R10035, EC 3.2.1.21). Catalysed by beta-glucosidase: TPB0596_30580.
- Sphinganine <=> Dihydroceramide. Dihydroceramide + H2O <=> Fatty acid + Sphinganine (R06518, EC 3.5.1.23). Catalysed by neutral ceramidase: TPB0596_19330.
- Phytosphingosine <=> Phytoceramide. Phytoceramide + H2O <=> Fatty acid + Phytosphingosine (R06528, EC 3.5.1.23). Catalysed by neutral ceramidase: TPB0596_19330.
- Reduced FMN <=> FMN. Reduced FMN + NADP+ <=> FMN + NADPH + H+ (R05706, EC 1.5.1.38). Catalysed by FMN reductase: TPB0596_25890.
- Reduced FMN <=> Dimethylbenzimidazole. Reduced FMN + Oxygen <=> Dimethylbenzimidazole + D-Erythrose 4-phosphate + H2O (R09083, EC 1.13.11.79). Catalysed by 5,6-dimethylbenzimidazole synthase: TPB0596_01590.
- Dopamine <=> 3,4-Dihydroxyphenylacetaldehyde. Dopamine + H2O + Oxygen <=> 3,4-Dihydroxyphenylacetaldehyde + Ammonia + Hydrogen peroxide (R04300, EC 1.4.3.21, 1.4.3.4). Catalysed by monoamine oxidase: TPB0596_01800; primary-amine oxidase: TPB0596_01340.
- 3-Methoxytyramine <=> 3-Methoxy-4-hydroxyphenylacetaldehyde. 3-Methoxytyramine + H2O + Oxygen <=> 3-Methoxy-4-hydroxyphenylacetaldehyde + Hydrogen peroxide + Ammonia (R04890, EC 1.4.3.4). Catalysed by monoamine oxidase: TPB0596_01800.
- 3-Methoxy-4-hydroxyphenylacetaldehyde <=> Homovanillate. 3-Methoxy-4-hydroxyphenylacetaldehyde + NAD+ + H2O <=> Homovanillate + NADH + H+ (R04888, EC 1.2.1.5). Catalysed by aldehyde dehydrogenase (NAD(P)+): TPB0596_39660.
- 3-Methoxy-4-hydroxyphenylacetaldehyde <=> Homovanillate. 3-Methoxy-4-hydroxyphenylacetaldehyde + NADP+ + H2O <=> Homovanillate + NADPH + H+ (R04889, EC 1.2.1.5). Catalysed by aldehyde dehydrogenase (NAD(P)+): TPB0596_39660.
- 5-Oxoproline <=> L-Glutamate. ATP + 5-Oxoproline + 2 H2O <=> ADP + Orthophosphate + L-Glutamate (R00251, EC 3.5.2.9). Catalysed by 5-oxoprolinase (ATP-hydrolysing) subunit A: TPB0596_06210.
- Propanoate <=> Propanoyl-CoA. ATP + Propanoate + CoA <=> AMP + Diphosphate + Propanoyl-CoA (R00925, EC 6.2.1.1, 6.2.1.17). Catalysed by acetyl-CoA synthetase: acs, acsA; propionyl-CoA synthetase: prpE (TPB0596_18470).
- Propanoate <=> Propanoyl-CoA. Acetyl-CoA + Propanoate <=> Acetate + Propanoyl-CoA (R00928, EC 2.8.3.1). Catalysed by propionate CoA-transferase: TPB0596_14200.
- Propanoate <=> Propanoyl phosphate. ATP + Propanoate <=> ADP + Propanoyl phosphate (R01353, EC 2.7.2.1). Catalysed by acetate kinase: ackA.
- D-Tagatose 6-phosphate <=> D-Tagatose 1,6-bisphosphate. D-Tagatose 6-phosphate + ATP <=> D-Tagatose 1,6-bisphosphate + ADP (R03236, EC 2.7.1.11). Catalysed by ATP-dependent phosphofructokinase / diphosphate-dependent phosphofructokinase: pfkA.
- myo-Inositol 4-phosphate <=> myo-Inositol. myo-Inositol 4-phosphate + H2O <=> myo-Inositol + Orthophosphate (R01186, EC 3.1.3.25). Catalysed by myo-inositol-1(or 4)-monophosphatase: impA, TPB0596_27130.
- Agmatine <=> N-Carbamoylputrescine. Agmatine + H2O <=> N-Carbamoylputrescine + Ammonia (R01416, EC 3.5.3.12). Catalysed by agmatine deiminase: TPB0596_01380.
- N-Carbamoylputrescine <=> Putrescine. N-Carbamoylputrescine + H2O <=> Putrescine + CO2 + Ammonia (R01152, EC 3.5.1.53). Catalysed by N-carbamoylputrescine amidase: TPB0596_01370.
- 4-Aminobutyraldehyde <=> 4-Aminobutanoate. 4-Aminobutyraldehyde + NADP+ + H2O <=> 4-Aminobutanoate + NADPH + H+ (R01986, EC 1.2.1.3). Catalysed by aldehyde dehydrogenase (NAD+): TPB0596_40350.
- 4-Aminobutyraldehyde <=> 4-Aminobutanoate. 4-Aminobutyraldehyde + NAD+ + H2O <=> 4-Aminobutanoate + NADH + H+ (R02549, EC 1.2.1.3). Catalysed by aldehyde dehydrogenase (NAD+): TPB0596_40350.
- N-Methylputrescine <=> 1-Methylpyrrolinium. N-Methylputrescine + Oxygen + H+ <=> 1-Methylpyrrolinium + Hydrogen peroxide + Ammonia (R04027, EC 1.4.3.21). Catalysed by primary-amine oxidase: TPB0596_01340.
- Putrescine <=> N-Acetylputrescine. Acetyl-CoA + Putrescine <=> CoA + N-Acetylputrescine (R01154, EC 2.3.1.57). Catalysed by diamine N-acetyltransferase: TPB0596_30840.
- Putrescine <=> 4-Aminobutyraldehyde. Putrescine + Pyruvate <=> 4-Aminobutyraldehyde + L-Alanine (R08714, EC 2.6.1.113). Catalysed by putrescine---pyruvate transaminase: TPB0596_27720.
- L-Noradrenaline <=> 3,4-Dihydroxymandelaldehyde. L-Noradrenaline + H2O + Oxygen <=> 3,4-Dihydroxymandelaldehyde + Ammonia + Hydrogen peroxide (R02532, EC 1.4.3.4). Catalysed by monoamine oxidase: TPB0596_01800.
- 3,4-Dihydroxymandelaldehyde <=> L-Adrenaline. L-Adrenaline + H2O + Oxygen <=> 3,4-Dihydroxymandelaldehyde + Methylamine + Hydrogen peroxide (R02919, EC 1.4.3.4). Catalysed by monoamine oxidase: TPB0596_01800.
- L-Metanephrine <=> 3-Methoxy-4-hydroxyphenylglycolaldehyde. L-Metanephrine + H2O + Oxygen <=> 3-Methoxy-4-hydroxyphenylglycolaldehyde + Hydrogen peroxide + Methylamine (R04894, EC 1.4.3.4). Catalysed by monoamine oxidase: TPB0596_01800.
- 3-Methoxy-4-hydroxyphenylglycolaldehyde <=> 3-Methoxy-4-hydroxymandelate. 3-Methoxy-4-hydroxyphenylglycolaldehyde + NAD+ + H2O <=> 3-Methoxy-4-hydroxymandelate + NADH + H+ (R04891, EC 1.2.1.5). Catalysed by aldehyde dehydrogenase (NAD(P)+): TPB0596_39660.
- 3-Methoxy-4-hydroxyphenylglycolaldehyde <=> 3-Methoxy-4-hydroxymandelate. 3-Methoxy-4-hydroxyphenylglycolaldehyde + NADP+ + H2O <=> 3-Methoxy-4-hydroxymandelate + NADPH + H+ (R04892, EC 1.2.1.5). Catalysed by aldehyde dehydrogenase (NAD(P)+): TPB0596_39660.
- 3,4-Dihydroxymandelaldehyde <=> 3,4-Dihydroxymandelate. 3,4-Dihydroxymandelaldehyde + NAD+ + H2O <=> 3,4-Dihydroxymandelate + NADH + H+ (R04882, EC 1.2.1.5). Catalysed by aldehyde dehydrogenase (NAD(P)+): TPB0596_39660.
- 3,4-Dihydroxymandelaldehyde <=> 3,4-Dihydroxymandelate. 3,4-Dihydroxymandelaldehyde + NADP+ + H2O <=> 3,4-Dihydroxymandelate + NADPH + H+ (R04883, EC 1.2.1.5). Catalysed by aldehyde dehydrogenase (NAD(P)+): TPB0596_39660.
- L-Normetanephrine <=> 3-Methoxy-4-hydroxyphenylglycolaldehyde. L-Normetanephrine + H2O + Oxygen <=> 3-Methoxy-4-hydroxyphenylglycolaldehyde + Ammonia + Hydrogen peroxide (R04893, EC 1.4.3.4). Catalysed by monoamine oxidase: TPB0596_01800.
- L-Glutamate 5-semialdehyde <=> L-Glutamate. L-Glutamate 5-semialdehyde + NAD+ + H2O <=> L-Glutamate + NADH + H+ (R00245, EC 1.2.1.88). Catalysed by RHH-type transcriptional regulator, proline utilization regulon repressor / proline dehydrogenase / delta 1-pyrroline-5-carboxylate dehydrogenase: TPB0596_46330.
- 3'-Phosphoadenylyl sulfate <=> Adenylyl sulfate. 3'-Phosphoadenylyl sulfate + H2O <=> Adenylyl sulfate + Orthophosphate (R00508, EC 3.1.3.7). Catalysed by 3'(2'), 5'-bisphosphate nucleotidase: TPB0596_08880; bifunctional oligoribonuclease and PAP phosphatase NrnA: TPB0596_28760.
- UDP-L-arabinose <=> UDP-L-arabinofuranose (R09009, EC 5.4.99.9). Catalysed by UDP-galactopyranose mutase: glf.
- sn-Glycerol 3-phosphate <=> Glycerol. sn-Glycerol 3-phosphate + H2O <=> Glycerol + Orthophosphate (R00841, EC 3.1.3.21). Catalysed by glycerol-1-phosphatase: TPB0596_22020.
- sn-Glycerol 3-phosphate <=> Glycerone phosphate. sn-Glycerol 3-phosphate + NAD+ <=> Glycerone phosphate + NADH + H+ (R00842, EC 1.1.1.94). Catalysed by glycerol-3-phosphate dehydrogenase (NAD(P)+): gpsA (TPB0596_16370).
- sn-Glycerol 3-phosphate <=> Glycerone phosphate. sn-Glycerol 3-phosphate + NADP+ <=> Glycerone phosphate + NADPH + H+ (R00844, EC 1.1.1.94). Catalysed by glycerol-3-phosphate dehydrogenase (NAD(P)+): gpsA.
- sn-Glycerol 3-phosphate <=> Glycerol. ATP + Glycerol <=> ADP + sn-Glycerol 3-phosphate (R00847, EC 2.7.1.30). Catalysed by glycerol kinase: glpK_1 (TPB0596_10720), glpK_2 (TPB0596_12910).
- sn-Glycerol 3-phosphate <=> Glycerone phosphate. sn-Glycerol 3-phosphate + FAD <=> Glycerone phosphate + FADH2 (R00848, EC 1.1.5.3). Catalysed by glycerol-3-phosphate dehydrogenase: glpD2 (TPB0596_12920), glpD1 (TPB0596_26400).
- Acylglycerone phosphate <=> O-Alkylglycerone phosphate. Acylglycerone phosphate + Long-chain alcohol <=> O-Alkylglycerone phosphate + Long-chain acid anion (R04311, EC 2.5.1.26). Catalysed by alkyldihydroxyacetonephosphate synthase: TPB0596_26380.

This pathway is Metabolic pathways - Tsukamurella pulmonis.
KEGG pathway tpul01100
